One subsystem of L_acidophilus_NCFM (cumbof/muODE), a genome-scale metabolic model of an organism or community that the file does not name: 3 reactions and 2 genes.

- H+ + NADPH + trdox → NADP + trdrd in the cytosol. NADPH:oxidized-thioredoxin oxidoreductase (EC 1.8.1.9), encoded by NC_006814_3_1801 or NC_006814_3_648.
- NADPH + S-Glutathionyl-L-cysteine → GSH + NADP + L-Cysteine in the cytosol. L-cysteine,glutathione:NADP+ oxidoreductase (disulfide-forming) (EC 1.8.1.9), encoded by NC_006814_3_1801 or NC_006814_3_648.
- 2 H+ + 2 NADPH + Methylselenic acid → 2 H2O + 2 NADP + Methaneselenol in the cytosol. methaneselenol:NADP+ oxidoreductase (EC 1.8.1.9), encoded by NC_006814_3_1801 or NC_006814_3_648.

Genes: NC_006814_3_1801, NC_006814_3_648

Subsystem: thioredoxin pathway